iJP962_updated (auz107/DS_Lab), a genome-scale metabolic model of an organism or community that the file does not name: subsystems with one or two reactions
The model file names no subsystems; reactions are grouped by the subsystem or pathway that their identifiers have in BiGG, VMH, KEGG or MetaCyc, so a group may be only a fragment of its pathway.

transport
- D-Galacturonic Acid [extra_organism] <=> D-Galacturonate [cytosol]. Galacturonic Acid transport, no gene assigned.
- Phenylethylamine [extra_organism] <=> Phenethylamine [cytosol]. Phenylethylamine transport, no gene assigned.

cytosol
- ATP + H2O => ADP + Orthophosphate + H+ in the cytosol. NGAM ATP (EC 3.6.1.15, 3.6.1.3, 3.6.1.5), no gene assigned.